# Biosynthesis of cofactors - Moraxella ovis
KEGG pathway moi01240
Organism: Moraxella ovis (Prokaryotes > Bacteria > other Gammaproteobacteria > Moraxella)
Genes are placed on KEGG's reference pathway by orthology. The organism may not use every step.
Class: Pathway map

## Pyrimidine ribonucleotide biosynthesis, UMP => UDP/UTP,CDP/CTP (module M00052, complete in this genome)
1) UMP <=> UDP. ATP + UMP <=> ADP + UDP (R00158, EC 2.7.4.22). Catalysed by uridylate kinase: MOVS_04055.
2) UDP <=> UTP. ATP + UDP <=> ADP + UTP (R00156, EC 2.7.4.6). Catalysed by nucleoside-diphosphate kinase: MOVS_06655.
3) UTP => CTP. ATP + UTP + Ammonia <=> ADP + Orthophosphate + CTP (R00571, EC 6.3.4.2). Catalysed by CTP synthase: pyrG (MOVS_03090). Alternatively: ATP + UTP + L-Glutamine + H2O <=> ADP + Orthophosphate + CTP + L-Glutamate (R00573, EC 6.3.4.2). Catalysed by CTP synthase: pyrG.
4) CTP <=> CDP. ATP + CDP <=> ADP + CTP (R00570, EC 2.7.4.6). Catalysed by nucleoside-diphosphate kinase: MOVS_06655.

## Coenzyme A biosynthesis, pantothenate => CoA (module M00120, complete in this genome)
1) Pantothenate => D-4'-Phosphopantothenate. ATP + Pantothenate <=> ADP + D-4'-Phosphopantothenate (R03018, EC 2.7.1.33). Catalysed by type III pantothenate kinase: MOVS_02045.
2) D-4'-Phosphopantothenate => (R)-4'-Phosphopantothenoyl-L-cysteine. CTP + D-4'-Phosphopantothenate + L-Cysteine <=> CMP + Diphosphate + (R)-4'-Phosphopantothenoyl-L-cysteine (R04231, EC 6.3.2.5). Catalysed by phosphopantothenoylcysteine decarboxylase / phosphopantothenate---cysteine ligase: MOVS_02635.
3) (R)-4'-Phosphopantothenoyl-L-cysteine => Pantetheine 4'-phosphate. (R)-4'-Phosphopantothenoyl-L-cysteine <=> Pantetheine 4'-phosphate + CO2 (R03269, EC 4.1.1.36). Catalysed by phosphopantothenoylcysteine decarboxylase / phosphopantothenate---cysteine ligase: MOVS_02635.
4) Pantetheine 4'-phosphate => Dephospho-CoA. ATP + Pantetheine 4'-phosphate <=> Diphosphate + Dephospho-CoA (R03035, EC 2.7.7.3). Catalysed by pantetheine-phosphate adenylyltransferase: MOVS_00640.
5) Dephospho-CoA => CoA. ATP + Dephospho-CoA <=> ADP + CoA (R00130, EC 2.7.1.24). Catalysed by dephospho-CoA kinase: MOVS_09695.

## Biotin biosynthesis, pimeloyl-ACP/CoA => biotin (module M00123, complete in this genome)
1) Pimeloyl-[acyl-carrier protein] => 8-Amino-7-oxononanoate. Pimeloyl-[acyl-carrier protein] + L-Alanine <=> 8-Amino-7-oxononanoate + Acyl-carrier protein + CO2 (R10124, EC 2.3.1.47). Catalysed by 8-amino-7-oxononanoate synthase: MOVS_00870.
2) New starting compound: Pimeloyl-CoA => 8-Amino-7-oxononanoate. Pimeloyl-CoA + L-Alanine <=> 8-Amino-7-oxononanoate + CoA + CO2 (R03210, EC 2.3.1.47). Catalysed by 8-amino-7-oxononanoate synthase: MOVS_00870.
3) 8-Amino-7-oxononanoate => 7,8-Diaminononanoate. S-Adenosyl-L-methionine + 8-Amino-7-oxononanoate <=> S-Adenosyl-4-methylthio-2-oxobutanoate + 7,8-Diaminononanoate (R03231, EC 2.6.1.62). Catalysed by adenosylmethionine---8-amino-7-oxononanoate aminotransferase: MOVS_08675.
4) 7,8-Diaminononanoate => Dethiobiotin. ATP + 7,8-Diaminononanoate + CO2 <=> ADP + Orthophosphate + Dethiobiotin (R03182, EC 6.3.3.3). Catalysed by dethiobiotin synthetase: MOVS_08680.
5) Dethiobiotin => Biotin. Dethiobiotin + Sulfur donor + 2 S-Adenosyl-L-methionine + 2 e- + 2 H+ <=> Biotin + 2 L-Methionine + 2 5'-Deoxyadenosine (R01078, EC 2.8.1.6). Catalysed by biotin synthase: MOVS_02675.

## Molybdenum cofactor biosynthesis, GTP => molybdenum cofactor (module M00880, complete in this genome)
1) GTP => (8S)-3',8-Cyclo-7,8-dihydroguanosine 5'-triphosphate. GTP + S-Adenosyl-L-methionine + Reduced acceptor <=> (8S)-3',8-Cyclo-7,8-dihydroguanosine 5'-triphosphate + 5'-Deoxyadenosine + L-Methionine + Acceptor (R09394, EC 4.1.99.22). Catalysed by GTP 3',8-cyclase: MOVS_01665.
2) (8S)-3',8-Cyclo-7,8-dihydroguanosine 5'-triphosphate => Precursor Z. (8S)-3',8-Cyclo-7,8-dihydroguanosine 5'-triphosphate + H2O <=> Precursor Z + Diphosphate (R11372, EC 4.6.1.17). Catalysed by cyclic pyranopterin monophosphate synthase: MOVS_01685.
3) Precursor Z => Molybdopterin. Precursor Z + 2 Thiocarboxy-[sulfur-carrier protein] <=> Molybdopterin + 2 Sulfur-carrier protein (R09395, EC 2.8.1.12). Catalysed by molybdopterin synthase catalytic subunit: MOVS_01695.
4) Molybdopterin => Adenylated molybdopterin. ATP + Molybdopterin <=> Diphosphate + Adenylated molybdopterin (R09726, EC 2.7.7.75). Catalysed by molybdopterin adenylyltransferase: MOVS_01675.
5) Adenylated molybdopterin => Molybdoenzyme molybdenum cofactor. Adenylated molybdopterin + Molybdate <=> Molybdoenzyme molybdenum cofactor + AMP + H2O (R09735, EC 2.10.1.1). Catalysed by molybdopterin molybdotransferase: MOVS_08595.

## Adenine ribonucleotide biosynthesis, IMP => ADP,ATP (module M00049, complete in this genome)
1) IMP => N6-(1,2-Dicarboxyethyl)-AMP. GTP + IMP + L-Aspartate <=> GDP + Orthophosphate + N6-(1,2-Dicarboxyethyl)-AMP (R01135, EC 6.3.4.4). Catalysed by adenylosuccinate synthase: MOVS_06280.
2) N6-(1,2-Dicarboxyethyl)-AMP => AMP. N6-(1,2-Dicarboxyethyl)-AMP <=> Fumarate + AMP (R01083, EC 4.3.2.2). Catalysed by adenylosuccinate lyase: MOVS_04275.
3) AMP => ADP. ATP + AMP <=> 2 ADP (R00127, EC 2.7.4.3). Catalysed by adenylate kinase: MOVS_03780.
4) ADP => ATP. ATP + NDP <=> ADP + Nucleoside triphosphate (R00331, EC 2.7.4.6). Catalysed by nucleoside-diphosphate kinase: MOVS_06655.

## Lipoic acid biosynthesis, plants and bacteria, octanoyl-ACP => dihydrolipoyl-E2/H (module M00881, complete in this genome)
1) Octanoyl-[acp] => [Lipoyl-carrier protein E2]-N6-octanoyl-L-lysine. Octanoyl-[acp] + Lipoyl-carrier protein E2 <=> [Lipoyl-carrier protein E2]-N6-octanoyl-L-lysine + Acyl-carrier protein (R12427, EC 2.3.1.181). Catalysed by lipoyl(octanoyl) transferase: MOVS_04020.
2) [Lipoyl-carrier protein E2]-N6-octanoyl-L-lysine => Enzyme N6-(dihydrolipoyl)lysine. [Lipoyl-carrier protein E2]-N6-octanoyl-L-lysine + [Fe-S] cluster scaffold protein carrying a [4Fe-4S]2+ cluster + 2 S-Adenosyl-L-methionine + 2 Reduced [2Fe-2S] ferredoxin + 8 H+ <=> Enzyme N6-(dihydrolipoyl)lysine + [Fe-S] cluster scaffold protein + 2 Hydrogen sulfide + 4 Fe2+ + 2 L-Methionine + 2 5'-Deoxyadenosine + 2 Oxidized [2Fe-2S] ferredoxin (R12423, EC 2.8.1.8). Catalysed by lipoyl synthase: MOVS_07700.
3) From the substrate of step 1: Octanoyl-[acp] => [Glycine cleavage system H]-N6-octanoyl-L-lysine. Octanoyl-[acp] + Glycine cleavage system H <=> [Glycine cleavage system H]-N6-octanoyl-L-lysine + Acyl-carrier protein (R12428, EC 2.3.1.181). Catalysed by lipoyl(octanoyl) transferase: MOVS_04020.
4) [Glycine cleavage system H]-N6-octanoyl-L-lysine => Dihydrolipoylprotein. [Glycine cleavage system H]-N6-octanoyl-L-lysine + [Fe-S] cluster scaffold protein carrying a [4Fe-4S]2+ cluster + 2 S-Adenosyl-L-methionine + 2 Reduced [2Fe-2S] ferredoxin + 8 H+ <=> Dihydrolipoylprotein + [Fe-S] cluster scaffold protein + 2 Hydrogen sulfide + 4 Fe2+ + 2 L-Methionine + 2 5'-Deoxyadenosine + 2 Oxidized [2Fe-2S] ferredoxin (R12424, EC 2.8.1.8). Catalysed by lipoyl synthase: MOVS_07700.

## Glutathione biosynthesis, glutamate => glutathione (module M00118, complete in this genome)
1) L-Glutamate => gamma-L-Glutamyl-L-cysteine. ATP + L-Glutamate + L-Cysteine <=> ADP + Orthophosphate + gamma-L-Glutamyl-L-cysteine (R00894, EC 6.3.2.2). Catalysed by glutamate---cysteine ligase: MOVS_10355.
2) gamma-L-Glutamyl-L-cysteine => Glutathione. ATP + gamma-L-Glutamyl-L-cysteine + Glycine <=> ADP + Orthophosphate + Glutathione (R00497, EC 6.3.2.3). Catalysed by glutathione synthase: MOVS_07855.

## Heme biosynthesis, plants and bacteria, glutamate => heme (module M00121, partly present)
1) L-Glutamate => L-Glutamyl-tRNA(Glu). tRNA(Glu) + L-Glutamate + ATP <=> L-Glutamyl-tRNA(Glu) + Diphosphate + AMP (R05578, EC 6.1.1.17). Catalysed by glutamyl-tRNA synthetase: MOVS_00960.
2) L-Glutamyl-tRNA(Glu) => (S)-4-Amino-5-oxopentanoate. L-Glutamyl-tRNA(Glu) + NADPH + H+ <=> (S)-4-Amino-5-oxopentanoate + tRNA(Glu) + NADP+ (R04109, EC 1.2.1.70). Catalysed by glutamyl-tRNA reductase: MOVS_01170.
3) (S)-4-Amino-5-oxopentanoate => 5-Aminolevulinate. 5-Aminolevulinate <=> (S)-4-Amino-5-oxopentanoate (R02272, EC 5.4.3.8). Catalysed by glutamate-1-semialdehyde 2,1-aminomutase: MOVS_09015.
4) 5-Aminolevulinate => Porphobilinogen. 2 5-Aminolevulinate <=> Porphobilinogen + 2 H2O (R00036, EC 4.2.1.24). Catalysed by porphobilinogen synthase: MOVS_07540.
5) Porphobilinogen => Hydroxymethylbilane. 4 Porphobilinogen + H2O <=> Hydroxymethylbilane + 4 Ammonia (R00084, EC 2.5.1.61). Catalysed by hydroxymethylbilane synthase: MOVS_10390.
6) Hydroxymethylbilane => Uroporphyrinogen III. Reaction R03165. No gene is listed for this step.
7) Uroporphyrinogen III => Coproporphyrinogen III. Uroporphyrinogen III <=> Coproporphyrinogen III + 4 CO2 (R03197, EC 4.1.1.37). Catalysed by uroporphyrinogen decarboxylase: MOVS_03995.
8) Coproporphyrinogen III => Protoporphyrinogen IX. Coproporphyrinogen III + Oxygen <=> Protoporphyrinogen IX + 2 CO2 + 2 H2O (R03220, EC 1.3.3.3). Catalysed by coproporphyrinogen III oxidase: MOVS_03030. Alternatively: Coproporphyrinogen III + 2 S-Adenosyl-L-methionine <=> Protoporphyrinogen IX + 2 CO2 + 2 L-Methionine + 2 5'-Deoxyadenosine (R06895, EC 1.3.98.3). Catalysed by oxygen-independent coproporphyrinogen III oxidase: MOVS_01115.
9) Protoporphyrinogen IX => Protoporphyrin. Protoporphyrinogen IX + 3 Acceptor <=> Protoporphyrin + 3 Reduced acceptor (R12605, EC 1.3.99.-). Catalysed by protoporphyrinogen IX oxidase: MOVS_02665.
10) Protoporphyrin => Heme. Protoporphyrin + Fe2+ <=> Heme + 2 H+ (R00310, EC 4.98.1.1). Catalysed by protoporphyrin/coproporphyrin ferrochelatase: hemH (MOVS_07610).

## Pimeloyl-ACP biosynthesis, BioC-BioH pathway, malonyl-ACP => pimeloyl-ACP (module M00572, partly present)
1) Malonyl-[acyl-carrier protein] => Malonyl-[acp] methyl ester. S-Adenosyl-L-methionine + Malonyl-[acyl-carrier protein] <=> S-Adenosyl-L-homocysteine + Malonyl-[acp] methyl ester (R09543, EC 2.1.1.197). Catalysed by malonyl-CoA O-methyltransferase: MOVS_00865.
2) Malonyl-[acp] methyl ester => 3-Ketoglutaryl-[acp] methyl ester. Malonyl-[acp] methyl ester + Malonyl-[acyl-carrier protein] <=> 3-Ketoglutaryl-[acp] methyl ester + CO2 + Acyl-carrier protein (R10115, EC 2.3.1.179, 2.3.1.41). Catalysed by 3-oxoacyl-[acyl-carrier-protein] synthase I: MOVS_08730; 3-oxoacyl-[acyl-carrier-protein] synthase II: MOVS_00070.
3) 3-Ketoglutaryl-[acp] methyl ester => 3-Hydroxyglutaryl-[acp] methyl ester. 3-Ketoglutaryl-[acp] methyl ester + NADPH + H+ <=> 3-Hydroxyglutaryl-[acp] methyl ester + NADP+ (R10116, EC 1.1.1.100). Catalysed by 3-oxoacyl-[acyl-carrier protein] reductase: fabG (MOVS_03835), fabG (MOVS_08290).
4) 3-Hydroxyglutaryl-[acp] methyl ester => Enoylglutaryl-[acp] methyl ester. 3-Hydroxyglutaryl-[acp] methyl ester <=> Enoylglutaryl-[acp] methyl ester + H2O (R10117, EC 4.2.1.59). Catalysed by 3-hydroxyacyl-[acyl-carrier-protein] dehydratase: MOVS_04095.
5) Enoylglutaryl-[acp] methyl ester => Glutaryl-[acp] methyl ester. Enoylglutaryl-[acp] methyl ester + NADPH + H+ <=> Glutaryl-[acp] methyl ester + NADP+ (R10118, EC 1.3.1.10). Catalysed by enoyl-[acyl-carrier protein] reductase I: MOVS_04000.
6) Glutaryl-[acp] methyl ester => 3-Ketopimeloyl-[acp] methyl ester. Glutaryl-[acp] methyl ester + Malonyl-[acyl-carrier protein] <=> 3-Ketopimeloyl-[acp] methyl ester + CO2 + Acyl-carrier protein (R10119, EC 2.3.1.179, 2.3.1.41). Catalysed by 3-oxoacyl-[acyl-carrier-protein] synthase I: MOVS_08730; 3-oxoacyl-[acyl-carrier-protein] synthase II: MOVS_00070.
7) 3-Ketopimeloyl-[acp] methyl ester => 3-Hydroxypimeloyl-[acp] methyl ester. 3-Ketopimeloyl-[acp] methyl ester + NADPH + H+ <=> 3-Hydroxypimeloyl-[acp] methyl ester + NADP+ (R10120, EC 1.1.1.100). Catalysed by 3-oxoacyl-[acyl-carrier protein] reductase: fabG.
8) 3-Hydroxypimeloyl-[acp] methyl ester => Enoylpimeloyl-[acp] methyl ester. 3-Hydroxypimeloyl-[acp] methyl ester <=> Enoylpimeloyl-[acp] methyl ester + H2O (R10121, EC 4.2.1.59). Catalysed by 3-hydroxyacyl-[acyl-carrier-protein] dehydratase: MOVS_04095.
9) Enoylpimeloyl-[acp] methyl ester => Pimeloyl-[acyl-carrier protein] methyl ester. Enoylpimeloyl-[acp] methyl ester + NADPH + H+ <=> Pimeloyl-[acyl-carrier protein] methyl ester + NADP+ (R10122, EC 1.3.1.10). Catalysed by enoyl-[acyl-carrier protein] reductase I: MOVS_04000.
10) Pimeloyl-[acyl-carrier protein] methyl ester => Pimeloyl-[acyl-carrier protein]. Reaction R09725. No gene is listed for this step.

## Riboflavin biosynthesis, plants and bacteria, GTP => riboflavin/FMN/FAD (module M00125, partly present)
1) GTP => 2,5-Diamino-6-(5-phospho-D-ribosylamino)pyrimidin-4(3H)-one. GTP + 4 H2O <=> Formate + 2,5-Diamino-6-(5-phospho-D-ribosylamino)pyrimidin-4(3H)-one + 2 Orthophosphate (R00425, EC 3.5.4.25). Catalysed by GTP cyclohydrolase II: MOVS_03035; 3,4-dihydroxy 2-butanone 4-phosphate synthase / GTP cyclohydrolase II: MOVS_10595.
2) 2,5-Diamino-6-(5-phospho-D-ribosylamino)pyrimidin-4(3H)-one => 5-Amino-6-(5'-phosphoribosylamino)uracil. 2,5-Diamino-6-(5-phospho-D-ribosylamino)pyrimidin-4(3H)-one + H2O <=> 5-Amino-6-(5'-phosphoribosylamino)uracil + Ammonia (R03459, EC 3.5.4.26). Catalysed by diaminohydroxyphosphoribosylaminopyrimidine deaminase / 5-amino-6-(5-phosphoribosylamino)uracil reductase: MOVS_10635.
3) 5-Amino-6-(5'-phosphoribosylamino)uracil => 5-Amino-6-(5'-phospho-D-ribitylamino)uracil. 5-Amino-6-(5'-phospho-D-ribitylamino)uracil + NADP+ <=> 5-Amino-6-(5'-phosphoribosylamino)uracil + NADPH + H+ (R03458, EC 1.1.1.193). Catalysed by diaminohydroxyphosphoribosylaminopyrimidine deaminase / 5-amino-6-(5-phosphoribosylamino)uracil reductase: MOVS_10635.
4) 5-Amino-6-(5'-phospho-D-ribitylamino)uracil => 5-Amino-6-(1-D-ribitylamino)uracil. Reaction R07280. No gene is listed for this step.
5) New starting compound: D-Ribulose 5-phosphate => L-3,4-Dihydroxybutan-2-one 4-phosphate. D-Ribulose 5-phosphate <=> L-3,4-Dihydroxybutan-2-one 4-phosphate + Formate (R07281, EC 4.1.99.12). Catalysed by 3,4-dihydroxy 2-butanone 4-phosphate synthase / GTP cyclohydrolase II: MOVS_10595.
6) 5-Amino-6-(1-D-ribitylamino)uracil + L-3,4-Dihydroxybutan-2-one 4-phosphate => 6,7-Dimethyl-8-(D-ribityl)lumazine. 5-Amino-6-(1-D-ribitylamino)uracil + L-3,4-Dihydroxybutan-2-one 4-phosphate <=> 6,7-Dimethyl-8-(D-ribityl)lumazine + 2 H2O + Orthophosphate (R04457, EC 2.5.1.78). Catalysed by 6,7-dimethyl-8-ribityllumazine synthase: MOVS_00840.
7) 6,7-Dimethyl-8-(D-ribityl)lumazine => Riboflavin. 2 6,7-Dimethyl-8-(D-ribityl)lumazine <=> Riboflavin + 5-Amino-6-(1-D-ribitylamino)uracil (R00066, EC 2.5.1.9). Catalysed by riboflavin synthase: MOVS_10630.
8) Riboflavin => FMN. ATP + Riboflavin <=> ADP + FMN (R00549, EC 2.7.1.26). Catalysed by riboflavin kinase / FMN adenylyltransferase: MOVS_07360.
9) FMN => FAD. ATP + FMN <=> Diphosphate + FAD (R00161, EC 2.7.7.2). Catalysed by riboflavin kinase / FMN adenylyltransferase: MOVS_07360.

## Ubiquinone biosynthesis, prokaryotes, chorismate (+ polyprenyl-PP) => ubiquinol (module M00117, partly present)
1) Chorismate <=> 4-Hydroxybenzoate. 4-Hydroxybenzoate + Pyruvate <=> Chorismate (R01302, EC 4.1.3.40). Catalysed by chorismate lyase: MOVS_01515.
2) 4-Hydroxybenzoate + all-trans-Polyprenyl diphosphate => 4-Hydroxy-3-polyprenylbenzoate. all-trans-Polyprenyl diphosphate + 4-Hydroxybenzoate <=> 4-Hydroxy-3-polyprenylbenzoate + Diphosphate (R05000, EC 2.5.1.39). Catalysed by 4-hydroxybenzoate polyprenyltransferase: ubiA (MOVS_05925).
3) 4-Hydroxy-3-polyprenylbenzoate => 2-Polyprenylphenol. Reaction R04985. No gene is listed for this step.
4) 2-Polyprenylphenol => 2-Polyprenyl-6-hydroxyphenol. 2-Polyprenylphenol + NADPH + H+ + Oxygen <=> 2-Polyprenyl-6-hydroxyphenol + NADP+ + H2O (R08768, EC 1.14.13.240). Catalysed by 2-polyprenylphenol 6-hydroxylase: MOVS_04435.
5) 2-Polyprenyl-6-hydroxyphenol => 2-Polyprenyl-6-methoxyphenol. 2-Polyprenyl-6-hydroxyphenol + S-Adenosyl-L-methionine <=> 2-Polyprenyl-6-methoxyphenol + S-Adenosyl-L-homocysteine (R08769, EC 2.1.1.222). Catalysed by 2-polyprenyl-6-hydroxyphenyl methylase / 3-demethylubiquinone-9 3-methyltransferase: MOVS_10025.
6) 2-Polyprenyl-6-methoxyphenol => 2-Methoxy-6-all-trans-polyprenyl-1,4-benzoquinol. 2-Polyprenyl-6-methoxyphenol + Oxygen <=> 2-Methoxy-6-all-trans-polyprenyl-1,4-benzoquinol + H2O (R12658, EC 1.14.13.-). Catalysed by 2-octaprenyl-6-methoxyphenol hydroxylase: MOVS_03395.
7) 2-Methoxy-6-all-trans-polyprenyl-1,4-benzoquinol => 5-Methoxy-2-methyl-3-(all-trans-polyprenyl)benzene-1,4-diol. S-Adenosyl-L-methionine + 2-Methoxy-6-all-trans-polyprenyl-1,4-benzoquinol <=> S-Adenosyl-L-homocysteine + 5-Methoxy-2-methyl-3-(all-trans-polyprenyl)benzene-1,4-diol (R09737, EC 2.1.1.201). Catalysed by demethylmenaquinone methyltransferase / 2-methoxy-6-polyprenyl-1,4-benzoquinol methylase: MOVS_03195.
8) 5-Methoxy-2-methyl-3-(all-trans-polyprenyl)benzene-1,4-diol => 3-Demethylubiquinol. Reaction R12067. No gene is listed for this step.
9) 3-Demethylubiquinol => Ubiquinol. S-Adenosyl-L-methionine + 3-Demethylubiquinol <=> S-Adenosyl-L-homocysteine + Ubiquinol (R12657, EC 2.1.1.64). Catalysed by 2-polyprenyl-6-hydroxyphenyl methylase / 3-demethylubiquinone-9 3-methyltransferase: MOVS_10025.

## Siroheme biosynthesis, glutamyl-tRNA => siroheme (module M00846, partly present)
1) L-Glutamyl-tRNA(Glu) => (S)-4-Amino-5-oxopentanoate. Reaction R04109 (MOVS_01170), as in step 2 of module M00121.
2) (S)-4-Amino-5-oxopentanoate => 5-Aminolevulinate. Reaction R02272 (MOVS_09015), as in step 3 of module M00121.
3) 5-Aminolevulinate => Porphobilinogen. Reaction R00036 (MOVS_07540), as in step 4 of module M00121.
4) Porphobilinogen => Hydroxymethylbilane. Reaction R00084 (MOVS_10390), as in step 5 of module M00121.
5) Hydroxymethylbilane => Uroporphyrinogen III. Reaction R03165. No gene is listed for this step.
6) Uroporphyrinogen III => Precorrin 2. 2 S-Adenosyl-L-methionine + Uroporphyrinogen III <=> 2 S-Adenosyl-L-homocysteine + Precorrin 2 (R03194, EC 2.1.1.107). Catalysed by uroporphyrin-III C-methyltransferase / precorrin-2 dehydrogenase / sirohydrochlorin ferrochelatase: MOVS_06100.
7) Precorrin 2 => Sirohydrochlorin. Precorrin 2 + NAD+ <=> Sirohydrochlorin + NADH + H+ (R03947, EC 1.3.1.76). Catalysed by uroporphyrin-III C-methyltransferase / precorrin-2 dehydrogenase / sirohydrochlorin ferrochelatase: MOVS_06100.
8) Sirohydrochlorin => Siroheme. Siroheme + 2 H+ <=> Fe2+ + Sirohydrochlorin (R02864, EC 4.99.1.4). Catalysed by uroporphyrin-III C-methyltransferase / precorrin-2 dehydrogenase / sirohydrochlorin ferrochelatase: MOVS_06100.

## Tetrahydrofolate biosynthesis, mediated by ribA and trpF, GTP => THF (module M00840, partly present)
1) GTP => 2,5-Diamino-6-(5-phospho-D-ribosylamino)pyrimidin-4(3H)-one. Reaction R00425 (MOVS_03035, MOVS_10595), as in step 1 of module M00125.
2) 2,5-Diamino-6-(5-phospho-D-ribosylamino)pyrimidin-4(3H)-one => Dihydroneopterin phosphate. Reaction R11072. No gene is listed for this step.
3) Dihydroneopterin phosphate => 7,8-Dihydroneopterin. Reaction R04621. No gene is listed for this step.
4) 7,8-Dihydroneopterin => 6-(Hydroxymethyl)-7,8-dihydropterin. 7,8-Dihydroneopterin <=> Glycolaldehyde + 6-(Hydroxymethyl)-7,8-dihydropterin (R03504, EC 4.1.2.25). Catalysed by 7,8-dihydroneopterin aldolase/epimerase/oxygenase: MOVS_04740.
5) 6-(Hydroxymethyl)-7,8-dihydropterin => 6-Hydroxymethyl-7,8-dihydropterin diphosphate. ATP + 6-(Hydroxymethyl)-7,8-dihydropterin <=> AMP + 6-Hydroxymethyl-7,8-dihydropterin diphosphate (R03503, EC 2.7.6.3). Catalysed by 2-amino-4-hydroxy-6-hydroxymethyldihydropteridine diphosphokinase: MOVS_04745, MOVS_10055.
6) From the product of step 4: 6-(Hydroxymethyl)-7,8-dihydropterin => Dihydropteroate. 6-(Hydroxymethyl)-7,8-dihydropterin + 4-Aminobenzoate <=> Dihydropteroate + H2O (R03066, EC 2.5.1.15). Catalysed by dihydropteroate synthase: folP (MOVS_06905).
7) From the product of step 5: 6-Hydroxymethyl-7,8-dihydropterin diphosphate => Dihydropteroate. 6-Hydroxymethyl-7,8-dihydropterin diphosphate + 4-Aminobenzoate <=> Diphosphate + Dihydropteroate (R03067, EC 2.5.1.15). Catalysed by dihydropteroate synthase: folP.
8) Dihydropteroate => Dihydrofolate. ATP + Dihydropteroate + L-Glutamate <=> ADP + Orthophosphate + Dihydrofolate (R02237, EC 6.3.2.12, 6.3.2.17). Catalysed by dihydrofolate synthase / folylpolyglutamate synthase: MOVS_02985.
9) Dihydrofolate <=> Tetrahydrofolate. Tetrahydrofolate + NAD+ <=> Dihydrofolate + NADH + H+ (R00936, EC 1.5.1.3). Catalysed by dihydrofolate reductase: MOVS_02015. Alternatively: Tetrahydrofolate + NADP+ <=> Dihydrofolate + NADPH + H+ (R00939, EC 1.5.1.3). Catalysed by dihydrofolate reductase: MOVS_02015.

## De novo pyrimidine biosynthesis, glutamine (+ PRPP) => UMP (module M00051, partly present)
1) L-Glutamine => Carbamoyl phosphate. 2 ATP + L-Glutamine + HCO3- + H2O <=> 2 ADP + Orthophosphate + L-Glutamate + Carbamoyl phosphate (R00575, EC 6.3.5.5). Catalysed by carbamoyl-phosphate synthase large subunit: carB (MOVS_06965); carbamoyl-phosphate synthase small subunit: MOVS_06975.
2) Carbamoyl phosphate => N-Carbamoyl-L-aspartate. Carbamoyl phosphate + L-Aspartate <=> Orthophosphate + N-Carbamoyl-L-aspartate (R01397, EC 2.1.3.2). Catalysed by aspartate carbamoyltransferase catalytic subunit: pyrB (MOVS_08175).
3) N-Carbamoyl-L-aspartate => (S)-Dihydroorotate. (S)-Dihydroorotate + H2O <=> N-Carbamoyl-L-aspartate (R01993, EC 3.5.2.3). Catalysed by dihydroorotase: MOVS_07165, MOVS_08170.
4) (S)-Dihydroorotate => Orotate. (S)-Dihydroorotate + Quinone <=> Orotate + Hydroquinone (R01868, EC 1.3.5.2). Catalysed by dihydroorotate dehydrogenase: MOVS_04700.
5) Orotate + 5-Phospho-alpha-D-ribose 1-diphosphate => Orotidine 5'-phosphate. Orotidine 5'-phosphate + Diphosphate <=> Orotate + 5-Phospho-alpha-D-ribose 1-diphosphate (R01870, EC 2.4.2.10). Catalysed by orotate phosphoribosyltransferase: pyrE (MOVS_07860).
6) Orotidine 5'-phosphate => UMP. Orotidine 5'-phosphate <=> UMP + CO2 (R00965, EC 4.1.1.23). Catalysed by orotidine-5'-phosphate decarboxylase: MOVS_06015.

## Pyridoxal phosphate biosynthesis, erythrose-4P => pyridoxal-P (module M00124, partly present)
1) D-Erythrose 4-phosphate <=> 4-Phospho-D-erythronate. Reaction R01825. No gene is listed for this step.
2) 4-Phospho-D-erythronate <=> 2-Oxo-3-hydroxy-4-phosphobutanoate. 4-Phospho-D-erythronate + NAD+ <=> 2-Oxo-3-hydroxy-4-phosphobutanoate + NADH + H+ (R04210, EC 1.1.1.290). Catalysed by erythronate-4-phosphate dehydrogenase: MOVS_08580.
3) 2-Oxo-3-hydroxy-4-phosphobutanoate <=> O-Phospho-4-hydroxy-L-threonine. O-Phospho-4-hydroxy-L-threonine + 2-Oxoglutarate <=> 2-Oxo-3-hydroxy-4-phosphobutanoate + L-Glutamate (R05085, EC 2.6.1.52). Catalysed by phosphoserine aminotransferase: MOVS_04985.
4) O-Phospho-4-hydroxy-L-threonine => 2-Amino-3-oxo-4-phosphonooxybutyrate. O-Phospho-4-hydroxy-L-threonine + NAD+ <=> 2-Amino-3-oxo-4-phosphonooxybutyrate + NADH + H+ (R05681, EC 1.1.1.262). Catalysed by 4-hydroxythreonine-4-phosphate dehydrogenase: MOVS_05665.
5) 2-Amino-3-oxo-4-phosphonooxybutyrate => 3-Amino-2-oxopropyl phosphate. 2-Amino-3-oxo-4-phosphonooxybutyrate <=> 3-Amino-2-oxopropyl phosphate + CO2 (R07406, EC 1.1.1.262). Catalysed by 4-hydroxythreonine-4-phosphate dehydrogenase: MOVS_05665.
6) 3-Amino-2-oxopropyl phosphate => Pyridoxine phosphate. 3-Amino-2-oxopropyl phosphate + 1-Deoxy-D-xylulose 5-phosphate <=> Pyridoxine phosphate + Orthophosphate + 2 H2O (R05838, EC 2.6.99.2). Catalysed by pyridoxine 5-phosphate synthase: MOVS_00745.
7) Pyridoxine phosphate => Pyridoxal phosphate. Pyridoxine phosphate + Oxygen <=> Hydrogen peroxide + Pyridoxal phosphate (R00278, EC 1.4.3.5). Catalysed by pyridoxamine 5'-phosphate oxidase: MOVS_09985.

## Thiamine biosynthesis, prokaryotes, AIR (+ DXP/tyrosine) => TMP/TPP (module M00127, partly present)
1) Sulfur-carrier protein => Adenylyl-[sulfur-carrier protein]. Reaction R07459. No gene is listed for this step.
2) Adenylyl-[sulfur-carrier protein] => Thiocarboxy-[sulfur-carrier protein]. Reaction R07461. No gene is listed for this step.
3) New starting compound: L-Tyrosine => Iminoglycine. Reaction R10246. No gene is listed for this step.
4) 1-Deoxy-D-xylulose 5-phosphate + Iminoglycine + Thiocarboxy-[sulfur-carrier protein] => 2-[(2R,5Z)-2-Carboxy-4-methylthiazol-5(2H)-ylidene]ethyl phosphate. 1-Deoxy-D-xylulose 5-phosphate + Iminoglycine + Thiocarboxy-[sulfur-carrier protein] <=> 2-[(2R,5Z)-2-Carboxy-4-methylthiazol-5(2H)-ylidene]ethyl phosphate + Sulfur-carrier protein + 2 H2O (R10247, EC 2.8.1.10). Catalysed by thiazole synthase: MOVS_03055.
5) 2-[(2R,5Z)-2-Carboxy-4-methylthiazol-5(2H)-ylidene]ethyl phosphate => 2-(2-Carboxy-4-methylthiazol-5-yl)ethyl phosphate. Reaction R09977. No gene is listed for this step.
6) New starting compound: Aminoimidazole ribotide => 4-Amino-2-methyl-5-(phosphooxymethyl)pyrimidine. Aminoimidazole ribotide + S-Adenosyl-L-methionine <=> 4-Amino-2-methyl-5-(phosphooxymethyl)pyrimidine + 5'-Deoxyadenosine + L-Methionine + Formate + CO (R03472, EC 4.1.99.17). Catalysed by phosphomethylpyrimidine synthase: MOVS_00045.
7) 4-Amino-2-methyl-5-(phosphooxymethyl)pyrimidine => 4-Amino-5-hydroxymethyl-2-methylpyrimidine diphosphate. ATP + 4-Amino-2-methyl-5-(phosphooxymethyl)pyrimidine <=> ADP + 4-Amino-5-hydroxymethyl-2-methylpyrimidine diphosphate (R04509, EC 2.7.4.7). Catalysed by hydroxymethylpyrimidine/phosphomethylpyrimidine kinase: MOVS_01095.
8) 4-Amino-5-hydroxymethyl-2-methylpyrimidine diphosphate + 2-(2-Carboxy-4-methylthiazol-5-yl)ethyl phosphate => Thiamin monophosphate. 4-Amino-5-hydroxymethyl-2-methylpyrimidine diphosphate + 2-(2-Carboxy-4-methylthiazol-5-yl)ethyl phosphate <=> Thiamin monophosphate + Diphosphate + CO2 (R10712, EC 2.5.1.3). Catalysed by thiamine-phosphate pyrophosphorylase: MOVS_04875.
9) Thiamin monophosphate => Thiamin diphosphate. ATP + Thiamin monophosphate <=> ADP + Thiamin diphosphate (R00617, EC 2.7.4.16). Catalysed by thiamine-monophosphate kinase: MOVS_00830.

## C1-unit interconversion, prokaryotes (module M00140, partly present)
1) Tetrahydrofolate => 5,10-Methylenetetrahydrofolate. 5,10-Methylenetetrahydrofolate + Glycine + H2O <=> Tetrahydrofolate + L-Serine (R00945, EC 2.1.2.1). Catalysed by glycine hydroxymethyltransferase: glyA (MOVS_01510).
2) 5,10-Methylenetetrahydrofolate <=> 5,10-Methenyltetrahydrofolate. 5,10-Methylenetetrahydrofolate + NADP+ <=> 5,10-Methenyltetrahydrofolate + NADPH (R01220, EC 1.5.1.5). Catalysed by methylenetetrahydrofolate dehydrogenase (NADP+) / methenyltetrahydrofolate cyclohydrolase: MOVS_05960.
3) 5,10-Methenyltetrahydrofolate <=> 10-Formyltetrahydrofolate. 5,10-Methenyltetrahydrofolate + H2O <=> 10-Formyltetrahydrofolate + H+ (R01655, EC 3.5.4.9). Catalysed by methylenetetrahydrofolate dehydrogenase (NADP+) / methenyltetrahydrofolate cyclohydrolase: MOVS_05960.
4) 10-Formyltetrahydrofolate => Tetrahydrofolate. Reaction R00943. No gene is listed for this step.

## Pantothenate biosynthesis, valine/L-aspartate => pantothenate (module M00119, partly present)
1) L-Valine <=> 3-Methyl-2-oxobutanoic acid. L-Valine + 2-Oxoglutarate <=> 3-Methyl-2-oxobutanoic acid + L-Glutamate (R01214, EC 2.6.1.42). Catalysed by branched-chain amino acid aminotransferase: MOVS_05840.
2) 3-Methyl-2-oxobutanoic acid => 2-Dehydropantoate. 5,10-Methylenetetrahydrofolate + 3-Methyl-2-oxobutanoic acid + H2O <=> Tetrahydrofolate + 2-Dehydropantoate (R01226, EC 2.1.2.11). Catalysed by 3-methyl-2-oxobutanoate hydroxymethyltransferase: panB (MOVS_10050).
3) 2-Dehydropantoate => (R)-Pantoate. Reaction R02472. No gene is listed for this step.
4) New starting compound: L-Aspartate => beta-Alanine. Reaction R00489. No gene is listed for this step.
5) (R)-Pantoate + beta-Alanine => Pantothenate. ATP + (R)-Pantoate + beta-Alanine <=> AMP + Diphosphate + Pantothenate (R02473, EC 6.3.2.1). Catalysed by pantoate--beta-alanine ligase: panC (MOVS_10045).

## Further reactions
* Demethylmenaquinol => Menaquinol. Demethylmenaquinol + S-Adenosyl-L-methionine <=> Menaquinol + S-Adenosyl-L-homocysteine (R09736, EC 2.1.1.163). Catalysed by demethylmenaquinone methyltransferase / 2-methoxy-6-polyprenyl-1,4-benzoquinol methylase: MOVS_03195.
* Coproporphyrin III => Fe-coproporphyrin III. Fe-coproporphyrin III + 2 H+ <=> Coproporphyrin III + Fe2+ (R11329, EC 4.99.1.9). Catalysed by protoporphyrin/coproporphyrin ferrochelatase: hemH.
* Nicotinate D-ribonucleotide => Deamino-NAD+. ATP + Nicotinate D-ribonucleotide <=> Diphosphate + Deamino-NAD+ (R03005, EC 2.7.7.18). Catalysed by nicotinate-nucleotide adenylyltransferase: MOVS_08665.
* Deamino-NAD+ => NAD+. ATP + Deamino-NAD+ + L-Glutamine + H2O <=> AMP + Diphosphate + NAD+ + L-Glutamate (R00257, EC 6.3.5.1). Catalysed by NAD+ synthase (glutamine-hydrolysing): MOVS_02840.
* D-Glucose 1-phosphate => UDP-glucose. UTP + D-Glucose 1-phosphate <=> Diphosphate + UDP-glucose (R00289, EC 2.7.7.9). Catalysed by UTP--glucose-1-phosphate uridylyltransferase: MOVS_00405.
* UDP-glucose => UDP-glucuronate. UDP-glucose + H2O + 2 NAD+ <=> UDP-glucuronate + 2 NADH + 2 H+ (R00286, EC 1.1.1.22). Catalysed by UDPglucose 6-dehydrogenase: MOVS_00415.
* 8-Amino-7-(carboxyamino)nonanoate => Dethiobiotin. 8-Amino-7-(carboxyamino)nonanoate + ATP <=> Dethiobiotin + ADP + Orthophosphate (R12934, EC 6.3.3.3). Catalysed by dethiobiotin synthetase: MOVS_08680.
* Chorismate => 4-Amino-4-deoxychorismate. Chorismate + L-Glutamine <=> 4-Amino-4-deoxychorismate + L-Glutamate (R01716, EC 2.6.1.85). Catalysed by para-aminobenzoate synthetase component I: MOVS_08735.
* Phylloquinone => Phylloquinol. Phylloquinone + NADH + H+ <=> Phylloquinol + NAD+ (R03816, EC 1.6.5.2). Catalysed by NAD(P)H dehydrogenase (quinone): MOVS_08160.
* GTP => 7,8-Dihydroneopterin 3'-triphosphate. GTP + H2O <=> 7,8-Dihydroneopterin 3'-triphosphate + Formate (R00424, EC 3.5.4.16). Catalysed by GTP cyclohydrolase IA: MOVS_05995.
* 7,8-Dihydroneopterin 3'-triphosphate => 6-Pyruvoyltetrahydropterin. 7,8-Dihydroneopterin 3'-triphosphate <=> 6-Pyruvoyltetrahydropterin + Triphosphate (R04286, EC 4.2.3.12). Catalysed by 6-pyruvoyltetrahydropterin/6-carboxytetrahydropterin synthase: MOVS_04615.
* 4-Methyl-5-(2-phosphooxyethyl)thiazole + 4-Amino-5-hydroxymethyl-2-methylpyrimidine diphosphate => Thiamin monophosphate. 4-Amino-5-hydroxymethyl-2-methylpyrimidine diphosphate + 4-Methyl-5-(2-phosphooxyethyl)thiazole <=> Diphosphate + Thiamin monophosphate (R03223, EC 2.5.1.3). Catalysed by thiamine-phosphate pyrophosphorylase: MOVS_04875.
* Menaquinone => Menaquinol. Menaquinone + H+ + NADH <=> Menaquinol + NAD+ (R02964, EC 1.6.5.2). Catalysed by NAD(P)H dehydrogenase (quinone): MOVS_08160.
* NAD+ => NADP+. ATP + NAD+ <=> ADP + NADP+ (R00104, EC 2.7.1.23). Catalysed by NAD+ kinase: MOVS_03155.
* Dihydrofolate <=> Folate. Dihydrofolate + NAD+ <=> Folate + NADH + H+ (R02235, EC 1.5.1.3). Catalysed by dihydrofolate reductase: MOVS_02015.
* Folate => Tetrahydrofolate. Tetrahydrofolate + 2 NAD+ <=> Folate + 2 NADH + 2 H+ (R00937, EC 1.5.1.3). Catalysed by dihydrofolate reductase: MOVS_02015.
* Tetrahydrofolate <=> THF-L-glutamate. ATP + Tetrahydrofolate + L-Glutamate <=> ADP + Orthophosphate + THF-L-glutamate (R00942, EC 6.3.2.17). Catalysed by dihydrofolate synthase / folylpolyglutamate synthase: MOVS_02985.
* Folate => Tetrahydrofolate. Tetrahydrofolate + 2 NADP+ <=> Folate + 2 NADPH + 2 H+ (R00940, EC 1.5.1.3). Catalysed by dihydrofolate reductase: MOVS_02015.
* Dihydrofolate <=> Folate. Dihydrofolate + NADP+ <=> Folate + NADPH + H+ (R02236, EC 1.5.1.3). Catalysed by dihydrofolate reductase: MOVS_02015.
* Thiamine => 5-(2-Hydroxyethyl)-4-methylthiazole + 4-Amino-5-hydroxymethyl-2-methylpyrimidine. Thiamine + H2O <=> 4-Amino-5-hydroxymethyl-2-methylpyrimidine + 5-(2-Hydroxyethyl)-4-methylthiazole + H+ (R02133, EC 3.5.99.2). Catalysed by thiaminase (transcriptional activator TenA): MOVS_09795.
* 4-Amino-5-hydroxymethyl-2-methylpyrimidine => 4-Amino-2-methyl-5-(phosphooxymethyl)pyrimidine. ATP + 4-Amino-5-hydroxymethyl-2-methylpyrimidine <=> ADP + 4-Amino-2-methyl-5-(phosphooxymethyl)pyrimidine (R03471, EC 2.7.1.49). Catalysed by hydroxymethylpyrimidine/phosphomethylpyrimidine kinase: MOVS_01095.
* Enzyme N6-(dihydrolipoyl)lysine <=> Enzyme N6-(lipoyl)lysine. Enzyme N6-(dihydrolipoyl)lysine + NAD+ <=> Enzyme N6-(lipoyl)lysine + NADH + H+ (R07618, EC 1.8.1.4). Catalysed by dihydrolipoyl dehydrogenase: MOVS_00395.
* L-Methionine => S-Adenosyl-L-methionine. Orthophosphate + Diphosphate + S-Adenosyl-L-methionine <=> ATP + L-Methionine + H2O (R00177, EC 2.5.1.6). Catalysed by S-adenosylmethionine synthetase: MOVS_03370.
* Nicotinamide => Nicotinate. Nicotinamide + H2O <=> Nicotinate + Ammonia (R01268, EC 3.5.1.19). Catalysed by nicotinamidase/pyrazinamidase: MOVS_06990.
* Nicotinate => Nicotinate D-ribonucleotide. Nicotinate D-ribonucleotide + Diphosphate + ADP + Orthophosphate <=> Nicotinate + 5-Phospho-alpha-D-ribose 1-diphosphate + ATP + H2O + H+ (R01724, EC 6.3.4.21). Catalysed by nicotinate phosphoribosyltransferase: MOVS_04025.
* Biopterin => Tetrahydrobiopterin. Tetrahydrobiopterin + 2 NADP+ <=> Biopterin + 2 NADPH + 2 H+ (R01812, EC 1.5.1.33). Catalysed by pteridine reductase: MOVS_07560.
* L-Cysteine => [Enzyme]-S-sulfanylcysteine. [Enzyme]-cysteine + L-Cysteine <=> [Enzyme]-S-sulfanylcysteine + L-Alanine (R07460, EC 2.8.1.7). Catalysed by cysteine desulfurase: MOVS_06745.
* Biopterin => 7,8-Dihydrobiopterin. 7,8-Dihydrobiopterin + NADP+ <=> Biopterin + NADPH + H+ (R12644, EC 1.5.1.33). Catalysed by pteridine reductase: MOVS_07560.
* 7,8-Dihydrobiopterin => Tetrahydrobiopterin. Tetrahydrobiopterin + NADP+ <=> 7,8-Dihydrobiopterin + NADPH + H+ (R11765, EC 1.5.1.3, 1.5.1.33). Catalysed by dihydrofolate reductase: MOVS_02015; pteridine reductase: MOVS_07560.
* THF-polyglutamate <=> THF-polyglutamate. ATP + THF-polyglutamate(n) + L-Glutamate <=> ADP + Orthophosphate + THF-polyglutamate(n+1) (R04241, EC 6.3.2.17). Catalysed by dihydrofolate synthase / folylpolyglutamate synthase: MOVS_02985.

## Modules complete in this genome
* Adenine ribonucleotide biosynthesis, IMP => ADP,ATP (M00049)
* Pyrimidine ribonucleotide biosynthesis, UMP => UDP/UTP,CDP/CTP (M00052)
* Glutathione biosynthesis, glutamate => glutathione (M00118)
* Coenzyme A biosynthesis, pantothenate => CoA (M00120)
* Biotin biosynthesis, pimeloyl-ACP/CoA => biotin (M00123)
* Lipoic acid biosynthesis, plants and bacteria, octanoyl-ACP => dihydrolipoyl-E2/H (M00881)
* Molybdenum cofactor biosynthesis, GTP => molybdenum cofactor (M00880)
